Naphthalene degradation - Rhodococcus sp. M8
KEGG pathway rhmm00626
Organism: Rhodococcus sp. M8 (Prokaryotes > Bacteria > Actinomycetota > Rhodococcus)
The steps and any description are KEGG's general ones. This genome's genes are matched to them by orthology.
Only part of this genome's gene assignments is listed here.
Class: Metabolism > Xenobiotics biodegradation and metabolism

[Reactions]
  1-Hydroxymethylnaphthalene => 1-Naphthaldehyde. 1-Hydroxymethylnaphthalene + NAD+ <=> 1-Naphthaldehyde + NADH + H+ (R06917, EC 1.1.1.1). Catalysed by acetaldehyde dehydrogenase / alcohol dehydrogenase: adhE (ISO16_03845).
  (2-Naphthyl)methanol => 2-Naphthaldehyde. (2-Naphthyl)methanol + NAD+ <=> 2-Naphthaldehyde + NADH + H+ (R06927, EC 1.1.1.1). Catalysed by acetaldehyde dehydrogenase / alcohol dehydrogenase: adhE.
